Pathway: Nicotinate and nicotinamide metabolism - Staphylococcus xylosus HKUOPL8
KEGG pathway sxy00760
Organism: Staphylococcus xylosus HKUOPL8 (Prokaryotes > Bacteria > Bacilli > Staphylococcus)
The steps and any description are KEGG's general ones. This genome's genes are matched to them by orthology.
Class: Metabolism > Metabolism of cofactors and vitamins

Reactions
Nicotinate D-ribonucleotide <=> Deamino-NAD+. ATP + Nicotinate D-ribonucleotide <=> Diphosphate + Deamino-NAD+ (R03005, EC 2.7.7.18). Catalysed by nicotinate-nucleotide adenylyltransferase: BE24_05655.
Deamino-NAD+ => NAD+. ATP + Deamino-NAD+ + Ammonia <=> AMP + Diphosphate + NAD+ (R00189, EC 6.3.1.5). Catalysed by NAD+ synthase: BE24_07475.
Succinate semialdehyde => Succinate. Succinate semialdehyde + NAD+ + H2O <=> Succinate + NADH + H+ (R00713, EC 1.2.1.16). Catalysed by succinate-semialdehyde dehydrogenase / glutarate-semialdehyde dehydrogenase: gabD (BE24_10995), gabD (BE24_11520).
Succinate semialdehyde => Succinate. Succinate semialdehyde + NADP+ + H2O <=> Succinate + NADPH + H+ (R00714, EC 1.2.1.16, 1.2.1.79). Catalysed by succinate-semialdehyde dehydrogenase / glutarate-semialdehyde dehydrogenase: gabD.
Nicotinate D-ribonucleotide <=> Nicotinate. Nicotinate D-ribonucleotide + Diphosphate + ADP + Orthophosphate <=> Nicotinate + 5-Phospho-alpha-D-ribose 1-diphosphate + ATP + H2O + H+ (R01724, EC 6.3.4.21). Catalysed by nicotinate phosphoribosyltransferase: BE24_07480.
Nicotinate D-ribonucleoside <=> Nicotinate. Nicotinate D-ribonucleoside + Orthophosphate <=> Nicotinate + alpha-D-Ribose 1-phosphate + H+ (R02295, EC 2.4.2.1). Catalysed by purine-nucleoside phosphorylase: BE24_08160.
Nicotinamide D-ribonucleotide <=> NAD+. ATP + Nicotinamide D-ribonucleotide <=> Diphosphate + NAD+ (R00137, EC 2.7.7.18). Catalysed by nicotinate-nucleotide adenylyltransferase: BE24_05655.
NAD+ => NADP+. ATP + NAD+ <=> ADP + NADP+ (R00104, EC 2.7.1.23). Catalysed by NAD+ kinase: ppnK (BE24_02380).
NAD+ => Nicotinamide. NAD+ + Histone N6-acetyl-L-lysine + H2O <=> Nicotinamide + Histone-L-lysine + O-Acetyl-ADP-ribose + H+ (R10633, EC 2.3.1.286). Catalysed by NAD-dependent protein deacetylase/lipoamidase: BE24_11770.
NAD+ => Nicotinamide. NAD+ + Protein N6-acetyl-L-lysine + H2O <=> Nicotinamide + Protein lysine + O-Acetyl-ADP-ribose + H+ (R10634, EC 2.3.1.286). Catalysed by NAD-dependent protein deacetylase/lipoamidase: BE24_11770.
Nicotinamide-beta-riboside <=> Nicotinamide. Nicotinamide-beta-riboside + Orthophosphate <=> Nicotinamide + alpha-D-Ribose 1-phosphate (R02294, EC 2.4.2.1). Catalysed by purine-nucleoside phosphorylase: BE24_08160.
